Polycyclic aromatic hydrocarbon degradation in Agrobacterium tumefaciens (strain C58 / ATCC 33970)
Subsystem of Path2Models BMID000000140765, a genome-scale metabolic model of Agrobacterium tumefaciens (strain C58 / ATCC 33970). It holds 10 reactions and 8 genes.
The model assigns no subsystems; reactions are grouped by the KEGG pathway of their KEGG reaction, so a group may be only a fragment of its pathway. Arrows are two-way because the pipeline did not curate directions.

- 2 H(+) + 3-carboxy-cis,cis-muconate(3-) <-> 3,4-dihydroxybenzoate + dioxygen in the intracellular. Protocatechuate:oxygen 3,4-oxidoreductase (decyclizing) (EC 1.13.11.3), encoded by pcaG or pcaH.
- 2 H(+) + NADH(2-) + salicylate + dioxygen <-> CO(2) + catechol + H2O + NAD(+) in the intracellular. salicylate,NADH:oxygen oxidoreductase (1-hydroxylating, decarboxylating) (EC 1.14.13.1), encoded by ATU_RS07755.
- 2 H(+) + NADH(2-) + 1-hydroxy-2-naphthoate + dioxygen <-> CO(2) + H2O + NAD(+) + naphthalene-1,2-diol in the intracellular. 1-hydroxy-2-naphthoate,NADH:oxygen oxidoreductase (2-hydroxylating, decarboxylating) (EC 1.14.13.1, 1.14.13.135), encoded by ATU_RS07755.
- H2O + 9,10-epoxy-9,10-dihydrophenanthrene + NAD(+) <-> H(+) + NADH(2-) + phenanthrene + dioxygen in the intracellular. phenanthrene 9,10-monooxygenase (EC 1.14.13.-), encoded by ATU_RS15930 or ATU_RS15970.
- H2O + 1-phenanthrol + NAD(+) <-> H(+) + NADH(2-) + phenanthrene + dioxygen in the intracellular. R05655 (EC 1.14.13.-), encoded by ATU_RS15930 or ATU_RS15970.
- H2O + 1,2-epoxy-1,2-dihydrophenanthrene + NAD(+) <-> H(+) + NADH(2-) + phenanthrene + dioxygen in the intracellular. phenanthrene 1,2-monooxygenase (EC 1.14.13.-), encoded by ATU_RS15930 or ATU_RS15970.
- 2 H(+) + dioxygen + acene + 2 e(-) <-> Anthracene-9,10-dihydrodiol in the intracellular. R07687 (EC 1.14.-.-), encoded by ATU_RS23735 or ATU_RS23740.
- 1-phenanthrol + CH3-R <-> L-argininium(1+) + 1-methoxyphenanthrene in the intracellular. R05657 (EC 2.1.1.-), encoded by ATU_RS11900.
- CH3-R + 1-Hydroxy-6-methoxypyrene <-> 1,6-Dimethoxypyrene + L-argininium(1+) in the intracellular. R09180 (EC 2.1.1.-), encoded by ATU_RS11900.
- H(+) + S-adenosyl-L-homocysteine + 1-Methoxypyrene <-> S-adenosyl-L-methionine + 1-Hydroxypyrene in the intracellular. R09177 (EC 2.1.1.-), encoded by ATU_RS11900.